One subsystem of Path2Models BMID000000141878, a genome-scale metabolic model of Vibrio cholerae serotype O1 (strain ATCC 39541 / Ogawa 395 / O395): 16 reactions and 32 genes.
The model assigns no subsystems; reactions are grouped by the KEGG pathway of their KEGG reaction, so a group may be only a fragment of its pathway. Arrows are two-way because the pipeline did not curate directions.

reaction | equation | compartment | EC | gene rule | PMID
ATP:L-aspartate 4-phosphotransferase | ATP + L-aspartate(1-) <-> 4-phosphonato-L-aspartic acid(2-) + ADP | intracellular | 2.7.2.4 | VC0395_0412 or VC0395_A0074 or VC0395_A1943 or VC0395_A2257 or VC0395_A2809 or MetaCyc_GI4W_191_MONOMER or MetaCyc_GI4W_2011_MONOMER or MetaCyc_GI4W_2317_MONOMER or MetaCyc_GI4W_2804_MONOMER or MetaCyc_GI4W_3277_MONOMER | -
L-Aspartate-4-semialdehyde:NADP+ oxidoreductase (phosphorylating) | H(+) + 4-phosphonato-L-aspartic acid(2-) + NADPH <-> L-aspartate 4-semialdehyde + NADP(+) + phosphate | intracellular | 1.2.1.11 | VC0395_A1621 or VC0395_A1691 or MetaCyc_GI4W_1706_MONOMER or MetaCyc_GI4W_1774_MONOMER | -
L-Homoserine:NAD+ oxidoreductase | H(+) + NADH(2-) + L-aspartate 4-semialdehyde <-> L-homoserine zwitterion + NAD(+) | intracellular | 1.1.1.3 | VC0395_A1943 or VC0395_A2257 | -
L-homoserine:NADP+ oxidoreductase | H(+) + L-aspartate 4-semialdehyde + NADPH <-> L-homoserine zwitterion + NADP(+) | intracellular | 1.1.1.3 | VC0395_A1943 or VC0395_A2257 or MetaCyc_GI4W_2011_MONOMER | -
2,3,4,5-Tetrahydrodipicolinate:NADP+ oxidoreductase | H(+) + NADPH + (S)-2,3-dihydrodipicolinate <-> (S)-2,3,4,5-tetrahydrodipicolinate(2-) + NADP(+) | intracellular | 1.3.1.26 | VC0395_A1970 or MetaCyc_GI4W_2038_MONOMER | -
2,3,4,5-Tetrahydrodipicolinate:NAD+ oxidoreductase | H(+) + NADH(2-) + (S)-2,3-dihydrodipicolinate <-> (S)-2,3,4,5-tetrahydrodipicolinate(2-) + NAD(+) | intracellular | 1.3.1.26 | VC0395_A1970 | -
Succinyl-CoA:2,3,4,5-tetrahydropyridine-2,6-dicarboxylate N-succinyltransferase | H2O + (S)-2,3,4,5-tetrahydrodipicolinate(2-) + succinyl-CoA(5-) <-> CoA + L-2-succinylamino-6-oxoheptanedioate(3-) | intracellular | 2.3.1.117 | VC0395_A1909 | -
N-Succinyl-L-2,6-diaminoheptanedioate:2-oxoglutarate amino-transferase | L-2-succinylamino-6-oxoheptanedioate(3-) + L-glutamate <-> N-(3-carboxylatopropionyl)-LL-2,6-diaminopimelate(2-) + 2-oxoglutarate | intracellular | 2.6.1.17 | VC0395_A2195 or MetaCyc_GI4W_2255_MONOMER | -
N-Succinyl-LL-2,6-diaminoheptanedioate amidohydrolase | succinate(2-) + (2S,6S)-2,6-diaminopimelic acid dizwitterion <-> N-(3-carboxylatopropionyl)-LL-2,6-diaminopimelate(2-) + H2O | intracellular | 3.5.1.18 | VC0395_A1734 or MetaCyc_GI4W_1817_MONOMER | -
R04336 | H(+) + H2O + (S)-2,3,4,5-tetrahydrodipicolinate(2-) <-> (S)-2-amino-6-oxopimelate | intracellular | 3.5.99.- | - | -
L-aspartate-4-semialdehyde hydro-lyase [adding pyruvate and cyclizing; (2S,4S)-4-hydroxy-2,3,4,5-tetrahydrodipicolinate-forming] | pyruvate + L-aspartate 4-semialdehyde <-> H(+) + H2O + (4S)-4-hydroxy-2,3,4,5-tetrahydro-(2S)-dipicolinate | intracellular | 4.3.3.-, 4.3.3.7 | VC0395_A1738 or MetaCyc_GI4W_1821_MONOMER | -
UDP-N-acetylmuramoyl-L-alanyl-D-glutamyl-meso-2,6-diaminoheptanedioate:D-alanyl-D-alanine ligase(ADP-forming) | H(+) + UDP-N-acetylmuramoyl-L-alanyl-D-glutamyl-6-carboxy-L-lysyl-D-alanyl-D-alanine + ADP + phosphate <-> UDP-N-acetylmuramoyl-L-alanyl-D-gamma-glutamyl-meso-2,6-diaminoheptanedioate(4-) + ATP + D-alanyl-D-alanine | intracellular | 6.3.2.10, 6.3.2.15 | VC0395_A1983 or MetaCyc_GI4W_2051_MONOMER | -
UDP-N-acetylmuramoyl-L-alanyl-D-glutamate:(L)-meso-2,6-diaminoheptanedioate gamma-ligase (ADP-forming) | H(+) + UDP-N-acetylmuramoyl-L-alanyl-D-gamma-glutamyl-meso-2,6-diaminoheptanedioate(4-) + ADP + phosphate <-> ATP + meso-2,6-diaminopimelic acid dizwitterion + UDP-N-acetylmuramoyl-L-alanyl-D-glutamate(4-) | intracellular | 6.3.2.13 | VC0395_A1984 or MetaCyc_GI4W_2052_MONOMER | -
LL-2,6-Diaminoheptanedioate 2-epimerase | (2S,6S)-2,6-diaminopimelic acid dizwitterion <-> meso-2,6-diaminopimelic acid dizwitterion | intracellular | 5.1.1.7 | VC0395_A2393 or MetaCyc_GI4W_2437_MONOMER | -
meso-2,6-diaminoheptanedioate carboxy-lyase (L-lysine-forming) | H(+) + meso-2,6-diaminopimelic acid dizwitterion <-> CO(2) + L-lysinium(1+) | intracellular | 4.1.1.20 | VC0395_A2394 or MetaCyc_GI4W_2438_MONOMER | -
2-Hydroxybutane-1,2,4-tricarboxylate hydro-lyase | H2O + but-1-ene-1,2,4-tricarboxylate <-> (2R)-homocitrate | intracellular | 4.2.1.114, 4.2.1.36, 4.2.1.79 | VC0395_A0954 | -

Genes: VC0395_0412, VC0395_A0074, VC0395_A1943, VC0395_A2257, VC0395_A2809, MetaCyc_GI4W_191_MONOMER, MetaCyc_GI4W_2011_MONOMER, MetaCyc_GI4W_2317_MONOMER, MetaCyc_GI4W_2804_MONOMER, MetaCyc_GI4W_3277_MONOMER, VC0395_A1621, VC0395_A1691, MetaCyc_GI4W_1706_MONOMER, MetaCyc_GI4W_1774_MONOMER, VC0395_A1983, MetaCyc_GI4W_2051_MONOMER, VC0395_A1738, MetaCyc_GI4W_1821_MONOMER, VC0395_A1970, MetaCyc_GI4W_2038_MONOMER, VC0395_A1909, VC0395_A2195, MetaCyc_GI4W_2255_MONOMER, VC0395_A1734, MetaCyc_GI4W_1817_MONOMER, VC0395_A2393, MetaCyc_GI4W_2437_MONOMER, VC0395_A2394, MetaCyc_GI4W_2438_MONOMER, VC0395_A1984, MetaCyc_GI4W_2052_MONOMER, VC0395_A0954

Subsystem: Lysine biosynthesis